AGORA2 Staphylococcus saprophyticus subsp saprophyticus ATCC 15305: Pyrimidine synthesis
Organism: Staphylococcus saprophyticus subsp saprophyticus ATCC 15305
23 reactions and 14 genes.

reaction | equation | compartment | EC | gene rule | PMID
CBPS: Carbamoyl-Phosphate Synthase (Glutamine-Hydrolysing) | 2 ATP + L-glutamine + Water + Bicarbonate -> 2 ADP + Carbamoyl phosphate + L-glutamate + 2 proton + hydrogenphosphate | cytosol | 6.3.5.5 | 342451.11.1571_1.peg or 342451.11.1572_4.peg | -
ASPCT: aspartate carbamoyltransferase | L-aspartate + Carbamoyl phosphate -> N-Carbamoyl-L-aspartate + proton + hydrogenphosphate | cytosol | 2.1.3.2 | 342451.11.1574_5.peg | -
DHORTS: Dihydroorotase | (S)-dihydroorotate + Water <-> N-Carbamoyl-L-aspartate + proton | cytosol | 3.5.2.3 | 342451.11.1573_6.peg | -
CTPS2: CTP Synthase (Glutamine) | ATP + L-glutamine + Water + UTP -> ADP + CTP + L-glutamate + 2 proton + hydrogenphosphate | cytosol | 6.3.4.2 | 342451.11.760_19.peg | -
DHORD2: dihydoorotic acid dehydrogenase (quinone8) | (S)-dihydroorotate + Ubiquinone-8 -> Orotate + Ubiquinol-8 | cytosol | 1.3.5.2 | 342451.11.281_7.peg | -
OROTPT: Orotidine-5-phosphate pyrophosphate phosphoribosyltransferase | Orotate + 5-Phospho-alpha-D-ribose 1-diphosphate -> Orotidine 5-phosphate + Diphosphate | cytosol | 2.4.2.10 | 342451.11.1569_13.peg | -
OMPDC: Orotidine-5-Phosphate Decarboxylase | proton + Orotidine 5-phosphate -> Carbon dioxide + UMP | cytosol | 4.1.1.23 | 342451.11.1570_14.peg | -
DHORD5: dihydroorotic acid (menaquinone-8) | (S)-dihydroorotate + Menaquinone 8 -> Menaquinol 8 + Orotate | cytosol | 1.3.5.2 | 342451.11.281_7.peg | -
URIK1: Uridine Kinase (ATP:Uridine) | ATP + Uridine -> ADP + proton + UMP | cytosol | 2.7.1.213, 2.7.1.48 | g.966.peg.556 | -
URIK10: cytidine kinase (dCTP:Cytidine) | Cytidine + dCTP -> CMP + dCDP + proton | cytosol | 2.7.1.48 | g.966.peg.556 | -
URIK11: cytidine kinase (dUTP:Cytidine) | Cytidine + dUTP -> CMP + dUDP + proton | cytosol | 2.7.1.48 | g.966.peg.556 | -
URIK12: cytidine kinase (dATP:Cytidine) | Cytidine + dATP -> CMP + dADP + proton | cytosol | 2.7.1.48 | g.966.peg.556 | -
URIK13: cytidine kinase (dGTP:Cytidine) | Cytidine + dGTP -> CMP + dGDP + proton | cytosol | 2.7.1.48 | g.966.peg.556 | -
URIK14: cytidine kinase (dTTP:Cytidine) | Cytidine + dTTP -> CMP + dTDP + proton | cytosol | 2.7.1.48 | g.966.peg.556 | -
URIK2: uridine kinase (GTP:Uridine) | GTP + Uridine -> GDP + proton + UMP | cytosol | 2.7.1.48 | g.966.peg.556 | -
URIK3: uridine kinase (ITP:Uridine) | ITP(3-) + Uridine -> proton + IDP(3-) + UMP | cytosol | 2.7.1.48 | g.966.peg.556 | -
URIK4: uridine kinase (UTP:Uridine) | Uridine + UTP -> proton + UDP + UMP | cytosol | 2.7.1.48 | g.966.peg.556 | -
URIK5: uridine kinase (dCTP:Uridine) | dCTP + Uridine -> dCDP + proton + UMP | cytosol | 2.7.1.48 | g.966.peg.556 | -
URIK6: uridine kinase (dUTP:Uridine) | dUTP + Uridine -> dUDP + proton + UMP | cytosol | 2.7.1.48 | g.966.peg.556 | -
URIK7: uridine kinase (dATP:Uridine) | dATP + Uridine -> dADP + proton + UMP | cytosol | 2.7.1.48 | g.966.peg.556 | -
URIK8: uridine kinase (dGTP:Uridine) | dGTP + Uridine -> dGDP + proton + UMP | cytosol | 2.7.1.48 | g.966.peg.556 | -
URIK9: uridine kinase (dTTP:Uridine) | dTTP + Uridine -> dTDP + proton + UMP | cytosol | 2.7.1.48 | g.966.peg.556 | -
YUMPS: yUMP synthetase | alpha-D-Ribose 5-phosphate + uracil <-> Water + Pseudouridine 5-phosphate | cytosol | 4.2.1.70 | (g.966.peg.898 and g.966.peg.2420) or (g.966.peg.98 and unknown gene and g.966.peg.359 and unknown genes and g.966.peg.273) | -

Genes: 342451.11.1574_5.peg, 342451.11.1571_1.peg, 342451.11.1572_4.peg, 342451.11.760_19.peg, 342451.11.281_7.peg, 342451.11.1573_6.peg, 342451.11.1570_14.peg, 342451.11.1569_13.peg, g.966.peg.556, g.966.peg.898, g.966.peg.2420, g.966.peg.98, g.966.peg.359, g.966.peg.273